Glycine, serine and threonine metabolism in Paracoccus denitrificans
Subsystem of Paracoccus_seperateNitrification_completeMedia (Riemer1818/cattlelyst_models_2021), a genome-scale metabolic model of Paracoccus denitrificans. It holds 31 reactions and 49 genes.
The model file names no subsystems; reactions are grouped by the subsystem or pathway that their identifiers have in BiGG, VMH, KEGG or MetaCyc, so a group may be only a fragment of its pathway.

reaction | equation | compartment | EC | gene rule | PMID
rxn00337_c0: ATP:L-aspartate 4-phosphotransferase | ATP + L-Aspartate <-> ADP + 4-Phospho-L-aspartate | cytosol_0 | 2.7.2.4 | fig|266.10.peg.819 | -
rxn01643_c0: L-Aspartate-4-semialdehyde:NADP+ oxidoreductase (phosphorylating) | NADPH + H+ + 4-Phospho-L-aspartate -> NADP + Phosphate + L-Aspartate4-semialdehyde | cytosol_0 | 1.2.1.11 | fig|266.10.peg.2539 or fig|266.10.peg.2539 | -
rxn01301_c0: L-Homoserine:NAD+ oxidoreductase | NAD + L-Homoserine <-> NADH + H+ + L-Aspartate4-semialdehyde | cytosol_0 | 1.1.1.3 | fig|266.10.peg.2848 or fig|266.10.peg.4486 or fig|266.10.peg.2848 or fig|266.10.peg.4486 | -
rxn01302_c0: L-Homoserine:NADP+ oxidoreductase | NADP + L-Homoserine <-> NADPH + H+ + L-Aspartate4-semialdehyde | cytosol_0 | 1.1.1.3 | fig|266.10.peg.2848 or fig|266.10.peg.4486 or fig|266.10.peg.2848 or fig|266.10.peg.4486 | -
rxn01102_c0: ATP:(R)-glycerate 3-phosphotransferase | ATP + Glycerate <-> ADP + H+ + 3-Phosphoglycerate | cytosol_0 | 2.7.1.31 | fig|266.10.peg.4969 or fig|266.10.peg.4383 or fig|266.10.peg.3613 or fig|266.10.peg.1803 | -
rxn01101_c0: 3-Phospho-D-glycerate:NAD+ 2-oxidoreductase | NAD + 3-Phosphoglycerate <-> NADH + H+ + 3-Phosphonooxypyruvate | cytosol_0 | 1.1.1.95 | fig|266.10.peg.2118 or fig|266.10.peg.767 or fig|266.10.peg.4970 or fig|266.10.peg.4440 or fig|266.10.peg.664 or fig|266.10.peg.3333 or fig|266.10.peg.3481 | -
rxn02914_c0: 3-Phosphoserine:2-oxoglutarate aminotransferase | 2-Oxoglutarate + phosphoserine <-> L-Glutamate + 3-Phosphonooxypyruvate | cytosol_0 | 2.6.1.52 | fig|266.10.peg.766 | -
rxn00433_c0: Sarcosine:oxygen oxidoreductase (demethylating) | H2O + O2 + Sarcosine -> H2O2 + Glycine + Formaldehyde | cytosol_0 | 1.5.3.1 | (fig|266.10.peg.3279 or fig|266.10.peg.1231) and (fig|266.10.peg.1227 or fig|266.10.peg.3277) | -
rxn00692_c0: 5,10-Methylenetetrahydrofolate:glycine hydroxymethyltransferase | H2O + Glycine + 5-10-Methylenetetrahydrofolate <-> L-Serine + Tetrahydrofolate | cytosol_0 | 2.1.2.1 | fig|266.10.peg.4420 | -
rxn00165_c0: L-serine ammonia-lyase | L-Serine -> NH3 + Pyruvate | cytosol_0 | 4.2.1.13, 4.3.1.17, 4.3.1.19 | fig|266.10.peg.980 and fig|266.10.peg.980 | -
rxn05909_c0: L serine hydro lyase adding hydrogen sulfide L cysteine forming | L-Serine + H+ + H2S <-> H2O + L-Cysteine | cytosol_0 | 4.2.1.22 | fig|266.10.peg.1931 | -
rxn01964_c0: L serine hydro lyase adding 1 C indol 3 ylglycerol 3 phosphate L tryptophan and glyceraldehyde 3 phosphate forming | L-Serine + Indoleglycerol phosphate -> H2O + L-Tryptophan + Glyceraldehyde3-phosphate | cytosol_0 | 4.2.1.20 | (fig|266.10.peg.3065 and fig|266.10.peg.3837) or fig|266.10.peg.3819 | -
rxn06600_c0: S aminomethyldihydrolipoylprotein 6S tetrahydrofolate aminomethyltransferase ammonia forming | Tetrahydrofolate + S-Aminomethyldihydrolipoylprotein -> NH3 + 5-10-Methylenetetrahydrofolate + Dihydrolipolprotein | cytosol_0 | 2.1.2.10 | (fig|266.10.peg.5127 and fig|266.10.peg.5126) or fig|266.10.peg.1998 | -
rxn06493_c0: dihydrolipoylprotein:NAD+ oxidoreductase | NAD + Dihydrolipolprotein <-> NADH + H+ + Lipoylprotein | cytosol_0 | 1.8.1.4 | fig|266.10.peg.4158 or (fig|266.10.peg.5126 and fig|266.10.peg.5125) or (unknown gene and fig|266.10.peg.5126 and unknown gene) | -
rxn06377_c0: glycine lipoylprotein oxidoreductase decarboxylating and acceptor aminomethylating | Glycine + H+ + Lipoylprotein -> CO2 + S-Aminomethyldihydrolipoylprotein | cytosol_0 | 1.4.4.2 | fig|266.10.peg.5125 | -
rxn00269_c0: glycine oxygen oxidoreductase deaminating | H2O + O2 + Glycine -> NH3 + H2O2 + Glyoxalate | cytosol_0 | 1.4.3.19, 1.4.3.2, 1.4.3.3 | fig|266.10.peg.2637 | -
rxn00404_c0: L-Arginine:glycine amidinotransferase | Glycine + L-Arginine <-> Ornithine + Glycocyamine | cytosol_0 | 2.1.4.1 | fig|266.10.peg.2384 | -
rxn00599_c0: Succinyl-CoA:glycine C-succinyl-transferase(decarboxylating) | Glycine + H+ + Succinyl-CoA -> CoA + CO2 + 5-Aminolevulinate | cytosol_0 | 2.3.1.37 | fig|266.10.peg.1526 | -
rxn00541_c0: L threonine acetaldehyde lyase glycine forming | L-Threonine <-> Glycine + Acetaldehyde | cytosol_0 | 4.1.2.5 | fig|266.10.peg.2862 | -
rxn01013_c0: D-Glycerate:NADP+ 2-oxidoreductase | NADP + Glycerate <-> NADPH + H+ + Hydroxypyruvate | cytosol_0 | 1.1.1.79, 1.1.1.81 | fig|266.10.peg.1404 or fig|266.10.peg.1404 | -
rxn01011_c0: D Glycerate NAD plus 2 oxidoreductase | NAD + Glycerate <-> NADH + H+ + Hydroxypyruvate | cytosol_0 | 1.1.1.26, 1.1.1.29, 1.1.1.81 | fig|266.10.peg.1404 or fig|266.10.peg.1404 or fig|266.10.peg.1404 | -
rxn00420_c0: O phospho L serine phosphohydrolase | H2O + phosphoserine -> Phosphate + L-Serine | cytosol_0 | 3.1.3.3 | fig|266.10.peg.765 | -
rxn12191_c0: rxn12191 | NADP + Choline <-> NADPH + H+ + Betaine aldehyde | cytosol_0 | 1.1.1.-, 1.1.1.1 | fig|266.10.peg.158 or fig|266.10.peg.5147 or fig|266.10.peg.3258 or fig|266.10.peg.2967 or fig|266.10.peg.3019 | -
rxn01867_c0: p-cumic alcohol:NAD+ oxidoreductase | H2O + NAD + Betaine aldehyde -> NADH + 2 H+ + BET | cytosol_0 | 1.2.1.8 | fig|266.10.peg.1450 | -
rxn02028_c0: Trimethylaminoacetate:L-homosysteine S-methyltransferase | Homocysteine + BET -> L-Methionine + Dimethylglycine | cytosol_0 | 2.1.1.5 | fig|266.10.peg.2026 | -
rxn01868_c0: p-Cumic alcohol:NADP+ oxidoreductase | H2O + NADP + Betaine aldehyde -> NADPH + 2 H+ + BET | cytosol_0 | 1.2.1.8 | fig|266.10.peg.1450 | -
rxn10770_c0: choline dehydrogenase | NAD + Choline <-> NADH + H+ + Betaine aldehyde | cytosol_0 | 1.1.1.1 | fig|266.10.peg.1451 or fig|266.10.peg.3258 or fig|266.10.peg.5147 or fig|266.10.peg.158 or fig|266.10.peg.3019 or fig|266.10.peg.2967 | -
rxn01069_c0: O phospho L homoserine phosphate lyase adding waterL threonine forming | H2O + O-Phospho-L-homoserine -> Phosphate + L-Threonine | cytosol_0 | 4.2.3.1, 4.2.99.2 | fig|266.10.peg.2224 | -
rxn00737_c0: L threonine ammonia lyase 2 oxobutanoate forming | L-Threonine -> NH3 + 2-Oxobutyrate | cytosol_0 | 4.3.1.19 | fig|266.10.peg.1246 | -
rxn00166_c0: D-serine ammonia-lyase | D-Serine -> NH3 + Pyruvate | cytosol_0 | 4.3.1.18 | fig|266.10.peg.1991 | -
rxn07465_c0: L-2,4-diaminobutanoate carboxy-lyase | H+ + L-2,4-Diaminobutyrate <-> CO2 + 1,3-Propanediamine | cytosol_0 | 4.1.1.86 | fig|266.10.peg.4076 | -

Genes: fig|266.10.peg.1450, fig|266.10.peg.980, fig|266.10.peg.4158, fig|266.10.peg.5126, fig|266.10.peg.5125, fig|266.10.peg.819, fig|266.10.peg.4969, fig|266.10.peg.4383, fig|266.10.peg.3613, fig|266.10.peg.1803, fig|266.10.peg.4420, fig|266.10.peg.2637, fig|266.10.peg.3279, fig|266.10.peg.1231, fig|266.10.peg.1227, fig|266.10.peg.3277, fig|266.10.peg.2848, fig|266.10.peg.4486, fig|266.10.peg.2539, fig|266.10.peg.1246, fig|266.10.peg.1404, fig|266.10.peg.2026, fig|266.10.peg.2384, fig|266.10.peg.765, fig|266.10.peg.158, fig|266.10.peg.5147, fig|266.10.peg.3258, fig|266.10.peg.2967, fig|266.10.peg.3019, fig|266.10.peg.2224, fig|266.10.peg.1931, fig|266.10.peg.1526, fig|266.10.peg.2118, fig|266.10.peg.767, fig|266.10.peg.4970, fig|266.10.peg.4440, fig|266.10.peg.664, fig|266.10.peg.3333, fig|266.10.peg.3481, fig|266.10.peg.5127, fig|266.10.peg.1998, fig|266.10.peg.1991, fig|266.10.peg.2862, fig|266.10.peg.4076, fig|266.10.peg.1451, fig|266.10.peg.3065, fig|266.10.peg.3837, fig|266.10.peg.3819, fig|266.10.peg.766